One subsystem of Path2Models BMID000000141007, a genome-scale metabolic model of Bradyrhizobium sp. (strain ORS278): 1 reaction and 1 gene.
The model assigns no subsystems; reactions are grouped by the KEGG pathway of their KEGG reaction, so a group may be only a fragment of its pathway. Arrows are two-way because the pipeline did not curate directions.

reaction | equation | compartment | EC | gene rule | PMID
(1S,2R)-1-C-(indol-3-yl)glycerol 3-phosphate D-glyceraldehyde-3-phosphate-lyase | indole + D-glyceraldehyde 3-phosphate <=> (1S,2R)-1-C-(indol-3-yl)glycerol 3-phosphate(2-) | intracellular | 4.1.2.8, 4.2.1.20 | BRADO0090 | -

Subsystem: Benzoxazinoid biosynthesis